Cardiolipin Biosynthesis CL(a-13:0/22:0/i-24:0/25:0) (SMP0339710)

Organism: Mus musculus
Category: Metabolite Pathway / Metabolic

Summary:
Cardiolipin (CL) is an important component of the inner mitochondrial membrane where it constitutes about 20% of the total lipid composition. It is essential for the optimal function of numerous enzymes that are involved in mitochondrial energy metabolism (Wikipedia). Cardiolipin biosynthesis occurs mainly in the mitochondria, but there also exists an alternative synthesis route for CDP-diacylglycerol that takes place in the endoplasmic reticulum. This second route may supplement this pathway. All membrane-localized enzymes are coloured dark green in the image. First, dihydroxyacetone phosphate (or glycerone phosphate) from glycolysis is used by the cytosolic enzyme glycerol-3-phosphate dehydrogenase [NAD(+)] to synthesize sn-glycerol 3-phosphate. Second, the mitochondrial outer membrane enzyme glycerol-3-phosphate acyltransferase esterifies an acyl-group to the sn-1 position of sn-glycerol 3-phosphate to form 1-acyl-sn-glycerol 3-phosphate (lysophosphatidic acid or LPA). Third, the enzyme 1-acyl-sn-glycerol-3-phosphate acyltransferase converts LPA into phosphatidic acid (PA or 1,2-diacyl-sn-glycerol 3-phosphate) by esterifying an acyl-group to the sn-2 position of the glycerol backbone. PA is then transferred to the inner mitochondrial membrane to continue cardiolipin synthesis. Fourth, magnesium-dependent phosphatidate cytidylyltransferase catalyzes the conversion of PA into CDP-diacylglycerol. Fifth, CDP-diacylglycerol--glycerol-3-phosphate 3-phosphatidyltransferase synthesizes phosphatidylglycerophosphate (PGP). Sixth, phosphatidylglycerophosphatase and protein-tyrosine phosphatase dephosphorylates PGP to form phosphatidylglycerol (PG). Last, cardiolipin synthase catalyzes the synthesis of cardiolipin by transferring a phosphatidyl group from a second CDP-diacylglycerol to PG. It requires a divalent metal cation cofactor.

References:
PMID 3027100, PMID 3755721, PMID 3015943, PMID 1721057, PMID 16682971, PMID 16141072